AGORA2 Burkholderia cenocepacia HI2424: Tyrosine metabolism
Organism: Burkholderia cenocepacia HI2424
24 reactions and 82 genes.

reaction | equation | compartment | EC | gene rule | PMID
34DHOXPEGOX: 3, 4-Dihydroxyphenylethyleneglycol:NAD+ Oxidoreductase | 3,4-Dihydroxymandelaldehyde + H+ + NADH ⇌ 3,4-Dihydroxyphenylethyleneglycol + NAD+ | cytosol | 1.1.1.1 | WP_011545036.1 or WP_011549019.1 or WP_011547691.1 or WP_011545518.1 or BCEN2424_RS15505 or WP_011694252.1 or WP_011546140.1 or WP_011546997.1 or BCEN2424_RS31080 or WP_011547835.1 or BCEN2424_RS21965 or WP_011546824.1 or WP_011547847.1 or WP_011548054.1 or WP_011548376.1 or BCEN2424_RS17585 or BCEN2424_RS19865 or WP_011545730.1 or BCEN2424_RS17060 or WP_011547460.1 | -
3HPHACOX: 3-Hydroxyphenylacetate,NADH:oxygen oxidoreductase (3-hydroxylating) | 3-Hydroxyphenylacetate + H+ + NADH + O2 → (3,4-dihydroxyphenyl)acetate + H2O + NAD+ | cytosol | 1.14.13.3 | BCEN2424_RS18375 or WP_011548303.1 | -
DHPDO: 3,4-dihydroxyphenylacetate 2,3-dioxygenase | (3,4-dihydroxyphenyl)acetate + O2 → 5-Carboxymethyl-2-hydroxymuconate semialdehyde + H+ | cytosol | 1.13.11.15 | (BCEN2424_RS20975 or WP_011547839.1) or (BCEN2424_RS20975 or WP_011547839.1) | -
4C2HM6SADH: 4 carboxy 2 hydroxymuconate 6 semialdehyde dehydrogenase | 5-Carboxymethyl-2-hydroxymuconate semialdehyde + H2O + NAD+ → 5-Carboxymethyl-2-hydroxymuconate + 2 H+ + NADH | cytosol | 1.1.1.312 | WP_011547840.1 or BCEN2424_RS20970 | -
5CM2HMUDI: 5 carboxymethyl 2 hydroxymuconate delta isomerase | 5-Carboxymethyl-2-hydroxymuconate ⇌ 5-Carboxy-2-oxohept-3-enedioate | cytosol | 5.3.3.10 | BCEN2424_RS20980 | -
5C2O3EDDC: 5 carboxy 2 oxohept 3 enedioate decarboxylation | 5-Carboxy-2-oxohept-3-enedioate + H+ → 2-Hydroxyhepta-2-4-dienedioate + CO2 | cytosol | 4.1.1.68 | BCEN2424_RS20960 or BCEN2424_RS20965 | -
HHDDI: 2-hydroxyhepta-2,4-diene-1,7-dioate isomerase | 2-Hydroxyhepta-2-4-dienedioate ⇌ 2-Oxohept-3-ene-1,7-dioate | cytosol | 4.1.1.68 | WP_006479172.1 or BCEN2424_RS20960 or BCEN2424_RS20965 or WP_011547841.1 | -
OHEDH: 2-oxo-hept-3-ene-1,7-dioate hydratase | 2-Oxohept-3-ene-1,7-dioate + H2O → 2,4-Dihydroxyhept-2-enedioate | cytosol | 4.2.1.- | WP_006479168.1 or BCEN2424_RS20985 | -
DHEDAA: 2,4-dihydroxyhept-2-ene-1,7-dioic acid aldolase | 2,4-Dihydroxyhept-2-enedioate → Pyruvate + Succinic semialdehyde | cytosol | 4.1.2.52 | WP_011547837.1 or BCEN2424_RS20990 | -
42A12BOOX: 4- (2-Aminoethyl)-1, 2-Benzenediol:Oxygen Oxidoreductase (Deaminating) (Flavin-Containing) | Dopamine + H2O + O2 → 3,4-Dihydroxyphenylacetaldehyde + Hydrogen peroxide + Ammonium | cytosol | 1.4.3.21, 1.4.3.4, 1.4.9.2, 1.4.99.4 | BCEN2424_RS28780 | -
4HP34DHPD: 4-hydroxyphenylacetate,nadh[c]:oxygen oxidoreductase (3-hydroxylating) | 4-hydroxyphenylacetate + H+ + NADH + O2 → (3,4-dihydroxyphenyl)acetate + H2O + NAD+ | cytosol | 1.14.13.3 | WP_011548303.1 or BCEN2424_RS18375 | -
GNSTOR: Gentisate:oxygen 1,2-oxidoreductase (decyclizing) | 2,5-dihydroxybenzoate + O2 ⇌ H+ + Maleylpyruvate | cytosol | - | WP_011547919.1 or BCEN2424_RS20545 | -
L_AROND: Arogenate dehydrogenase (NAD+) | L-Arogenate + NAD+ ⇌ CO2 + NADH + L-tyrosine | cytosol | 1.3.1.43 | 331272.8.1044_23_6.peg or 331272.8.1045_23_6.peg | -
TYRTA: Tyrosine Transaminase | 2-Oxoglutarate + L-tyrosine ⇌ 3-(4-hydroxyphenyl)pyruvate + L-glutamate | cytosol | 2.6.1.1, 2.6.1.5, 2.6.1.57, 2.6.1.9 | 331272.8.119_21.peg or 331272.8.2015_21.peg or 331272.8.2253_16_21.peg or 331272.8.2253_16_21.peg or 331272.8.2267_21.peg or 331272.8.2866_20.peg or 331272.8.3578_21.peg or 331272.8.421_20.peg or 331272.8.4352_21.peg or 331272.8.4640_21.peg or 331272.8.5022_21.peg or 331272.8.5393_21.peg or 331272.8.6601_21.peg | -
34HPPOR: 4-Hydroxyphenylpyruvate:Oxygen Oxidoreductase | 3-(4-hydroxyphenyl)pyruvate + O2 → CO2 + homogentisate | cytosol | 1.13.11.27 | (WL90_RS28395 [WP_006485222.1] or WP_006477405.1 or BCEN2424_RS26225 or BCEN2424_RS01555 or WP_011546893.1 or BCEN2424_RS21755 or WP_011547703.1) or (BCEN2424_RS26225 or WP_006477405.1 or WL90_RS28395 [WP_006485222.1] or WP_011547703.1 or BCEN2424_RS21755 or WP_011546893.1 or BCEN2424_RS01555) | -
HGNTOR: Homogentisate:Oxygen 1, 2-Oxidoreductase (Decyclizing) | homogentisate + O2 → 4-maleylacetoacetate + H+ | cytosol | 1.13.11.5 | WP_011544695.1 or BCEN2424_RS04055 | -
MAOX: Methylamine Oxidase | H2O + methylammonium + O2 → formaldehyde + Hydrogen peroxide + Ammonium | cytosol | 1.4.3.6 | BCEN2424_RS28780 | -
MAOX2: Methylamine:(acceptor) oxidoreductase (deaminating) | Oxidized ferredoxin + H2O + methylammonium → formaldehyde + Reduced ferredoxin + Ammonium | cytosol | - | BCEN2424_RS25010 or (BCEN2424_RS24990 or BCEN2424_RS24995) | -
PPND: prephenate dehydrogenase | NAD+ + Prephenate → 3-(4-hydroxyphenyl)pyruvate + CO2 + NADH | cytosol | 1.3.1.12 | 331272.8.1044_23_6.peg or 331272.8.1045_23_6.peg | -
PPND2: PrephenateNADP+ oxidoreductase(decarboxylating) | NADP+ + Prephenate → 3-(4-hydroxyphenyl)pyruvate + CO2 + NADPH | cytosol | 1.3.1.13 | BCEN2424_RS05185 or WP_041489170.1 | -
PTPT: ATP:[protein]-L-tyrosine O-phosphotransferase (receptor-type) | ATP + H+ + Protein tyrosine ⇌ Protein Tyrosine Phosphate + ADP | cytosol | - | WP_041489506.1 or WP_041489518.1 or BCEN2424_RS29315 or WP_011546127.1 or WP_011694433.1 or WP_011545617.1 or WP_011694677.1 or WP_011694630.1 or WP_012339886.1 or WP_011547321.1 or WP_011548139.1 or WP_011544993.1 | -
RE2124C: Catechol O-Methyltransferase | S-Adenosyl-L-methionine + Tyramine → N-methyltyraminium + S-Adenosyl-L-homocysteine + H+ | cytosol | 2.1.1.6 | BCEN2424_RS08285 | -
TYROXDAc: Tyramine:Oxygen Oxidoreductase (Deaminating) (Flavin-Containing) (Cytosol) | H2O + O2 + Tyramine → (4-hydroxyphenyl)acetaldehyde + Hydrogen peroxide + Ammonium | cytosol | 1.4.3.21, 1.4.3.4, 1.4.9.2, 1.4.99.4 | BCEN2424_RS28780 | -
r0559: Aldehyde Oxidase Tyrosine Metabolism | 2,5-dihydroxybenzoate + Hydrogen peroxide + H+ ⇌ Gentisate aldehyde + H2O + O2 | cytosol | 1.2.3.1 | WP_011694739.1 or WP_011547309.1 or WP_011549038.1 | -

Genes: WP_011545036.1, WP_011549019.1, WP_011547691.1, WP_011545518.1, BCEN2424_RS15505, WP_011694252.1, WP_011546140.1, WP_011546997.1, BCEN2424_RS31080, WP_011547835.1, BCEN2424_RS21965, WP_011546824.1, WP_011547847.1, WP_011548054.1, WP_011548376.1, BCEN2424_RS17585, BCEN2424_RS19865, WP_011545730.1, BCEN2424_RS17060, WP_011547460.1, WL90_RS28395, WP_006477405.1, BCEN2424_RS26225, BCEN2424_RS01555, WP_011546893.1, BCEN2424_RS21755, WP_011547703.1, BCEN2424_RS18375, WP_011548303.1, BCEN2424_RS28780, WP_011547840.1, BCEN2424_RS20970, BCEN2424_RS20960, BCEN2424_RS20965, BCEN2424_RS20980, WP_011547837.1, BCEN2424_RS20990, BCEN2424_RS20975, WP_011547839.1, WP_011547919.1, BCEN2424_RS20545, WP_011544695.1, BCEN2424_RS04055, WP_006479172.1, WP_011547841.1, 331272.8.1044_23_6.peg, 331272.8.1045_23_6.peg, BCEN2424_RS25010, BCEN2424_RS24990, BCEN2424_RS24995, WP_006479168.1, BCEN2424_RS20985, BCEN2424_RS05185, WP_041489170.1, WP_041489506.1, WP_041489518.1, BCEN2424_RS29315, WP_011546127.1, WP_011694433.1, WP_011545617.1, WP_011694677.1, WP_011694630.1, WP_012339886.1, WP_011547321.1, WP_011548139.1, WP_011544993.1, BCEN2424_RS08285, 331272.8.119_21.peg, 331272.8.2015_21.peg, 331272.8.2253_16_21.peg, 331272.8.2267_21.peg, 331272.8.2866_20.peg, 331272.8.3578_21.peg, 331272.8.421_20.peg, 331272.8.4352_21.peg, 331272.8.4640_21.peg, 331272.8.5022_21.peg, 331272.8.5393_21.peg, 331272.8.6601_21.peg, WP_011694739.1, WP_011547309.1, WP_011549038.1